# De Novo Triacylglycerol Biosynthesis TG(15:0/24:0/20:3(5Z,8Z,11Z)) (SMP0017086, PW017961)

Organism: Homo sapiens
Category: Metabolic

## Summary
A triglyceride (TG, triacylglycerol, TAG, or triacylglyceride) is an ester derived from glycerol and three fatty acids. Triglycerides are the main constituents of body fat in humans and other animals, as well as vegetable fat. They are also present in the blood to enable the bidirectional transference of adipose fat and blood glucose from the liver, and are a major component of human skin oils. (Wikipedia) De novo biosynthesis of triglycerides is also known as the phosphatidic acid pathway, and it is mainly associated with the liver and adipose tissue. All membrane-localized enzymes are coloured dark green in the image. First, dihydroxyacetone phosphate (or glycerone phosphate) from glycolysis is used by the cytosolic enzyme glycerol-3-phosphate dehydrogenase [NAD(+)] to synthesize sn-glycerol 3-phosphate. Second, the mitochondrial outer membrane enzyme glycerol-3-phosphate acyltransferase esterifies an acyl-group to the sn-1 position of sn-glycerol 3-phosphate to form 1-acyl-sn-glycerol 3-phosphate (lysophosphatidic acid or LPA). The next three steps are localized to the endoplasmic reticulum membrane. The enzyme 1-acyl-sn-glycerol-3-phosphate acyltransferase converts LPA into phosphatidic acid (1,2-diacyl-sn-glycerol 3-phosphate) by esterifying an acyl-group to the sn-2 position of the glycerol backbone. Next, magnesium-dependent phosphatidate phosphatase catalyzes the conversion of phosphatidic acid into diacylglycerol. Last, the enzyme diacylglycerol O-acyltransferase synthesizes triacylglycerol from diacylglycerol and a fatty acyl-CoA.

## Reactions and transport
1. NADH + Dihydroxyacetone phosphate + Hydrogen Ion => NAD + Glycerol 3-phosphate; catalyst: Glycerol-3-phosphate dehydrogenase [NAD(+)], cytoplasmic (GPD1)
2. Pentadecanoyl-CoA + Glycerol 3-phosphate => Coenzyme A + LPA(15:0/0:0); catalyst: Glycerol-3-phosphate acyltransferase 1, mitochondrial (GPAM)
3. Tetracosanoyl-CoA + LPA(15:0/0:0) => Coenzyme A + PA(15:0/24:0); catalyst: 1-acyl-sn-glycerol-3-phosphate acyltransferase alpha (AGPAT1)
4. Water + PA(15:0/24:0) => DG(15:0/24:0/0:0) + Phosphate; catalyst: Phosphatidate phosphatase LPIN1 (LPIN1)
5. DG(15:0/24:0/0:0) + Meadoyl-CoA => Coenzyme A + TG(15:0/24:0/20:3(5Z,8Z,11Z)); catalyst: Diacylglycerol O-acyltransferase 1 (DGAT1)

## Linked pathways
Glycolysis via Dihydroxyacetone phosphate

## Proteins
Glycerol-3-phosphate acyltransferase 1, mitochondrial (GPAM, Q9HCL2); Glycerol-3-phosphate dehydrogenase [NAD(+)], cytoplasmic (GPD1, P21695); 1-acyl-sn-glycerol-3-phosphate acyltransferase alpha (AGPAT1, Q99943); Diacylglycerol O-acyltransferase 1 (DGAT1, O75907); Phosphatidate phosphatase LPIN1 (LPIN1, Q14693)

## Metabolites
Coenzyme A; DG(15:0/24:0/0:0); Dihydroxyacetone phosphate; Glycerol 3-phosphate; Hydrogen Ion; LPA(15:0/0:0); Meadoyl-CoA; NAD; NADH; PA(15:0/24:0); Pentadecanoyl-CoA; Phosphate; TG(15:0/24:0/20:3(5Z,8Z,11Z)); Tetracosanoyl-CoA; Water

## References
PMID 18238778, PMID 21873652, PMID 16214399, PMID 8944226, PMID 24549054, PMID 7772607, PMID 14702039, PMID 17974005